# Cardiolipin Biosynthesis CL(16:0/18:1(9Z)/20:5(5Z,8Z,11Z,14Z,17Z)/20:4(5Z,8Z,11Z,14Z)) (SMP0637176)

Organism: Rattus norvegicus
Category: Metabolite Pathway / Metabolic
Propagated by homology from S

## Summary
Cardiolipin (CL) is an important component of the inner mitochondrial membrane where it constitutes about 20% of the total lipid composition. It is essential for the optimal function of numerous enzymes that are involved in mitochondrial energy metabolism (Wikipedia). Cardiolipin biosynthesis occurs mainly in the mitochondria, but there also exists an alternative synthesis route for CDP-diacylglycerol that takes place in the endoplasmic reticulum. This second route may supplement this pathway. All membrane-localized enzymes are coloured dark green in the image. First, dihydroxyacetone phosphate (or glycerone phosphate) from glycolysis is used by the cytosolic enzyme glycerol-3-phosphate dehydrogenase [NAD(+)] to synthesize sn-glycerol 3-phosphate. Second, the mitochondrial outer membrane enzyme glycerol-3-phosphate acyltransferase esterifies an acyl-group to the sn-1 position of sn-glycerol 3-phosphate to form 1-acyl-sn-glycerol 3-phosphate (lysophosphatidic acid or LPA). Third, the enzyme 1-acyl-sn-glycerol-3-phosphate acyltransferase converts LPA into phosphatidic acid (PA or 1,2-diacyl-sn-glycerol 3-phosphate) by esterifying an acyl-group to the sn-2 position of the glycerol backbone. PA is then transferred to the inner mitochondrial membrane to continue cardiolipin synthesis. Fourth, magnesium-dependent phosphatidate cytidylyltransferase catalyzes the conversion of PA into CDP-diacylglycerol. Fifth, CDP-diacylglycerol--glycerol-3-phosphate 3-phosphatidyltransferase synthesizes phosphatidylglycerophosphate (PGP). Sixth, phosphatidylglycerophosphatase and protein-tyrosine phosphatase dephosphorylates PGP to form phosphatidylglycerol (PG). Last, cardiolipin synthase catalyzes the synthesis of cardiolipin by transferring a phosphatidyl group from a second CDP-diacylglycerol to PG. It requires a divalent metal cation cofactor.

## References
PMID 15057822, PMID 22673903, PMID 15489334, PMID 15632090